One subsystem of Path2Models BMID000000141800, a genome-scale metabolic model of Rhodopirellula baltica (strain SH1): 11 reactions and 21 genes.
The model assigns no subsystems; reactions are grouped by the KEGG pathway of their KEGG reaction, so a group may be only a fragment of its pathway. Arrows are two-way because the pipeline did not curate directions.

1. (S)-3-Hydroxybutanoyl-CoA hydro-lyase, EC 4.2.1.-, 4.2.1.116, 4.2.1.17, 4.2.1.55
   H2O + crotonoyl-CoA(4-) <=> (S)-3-hydroxybutanoyl-CoA(4-)  (intracellular)
   Genes: RB1092

2. R07833, EC 2.3.1.-
   CoA + 3-hydroxy-5- oxohexanoyl-CoA <=> acetyl-CoA(4-) + (S)-3-hydroxybutanoyl-CoA(4-)  (intracellular)
   Genes: RB10252 or RB11211 or RB11476 or RB11906 or RB1508 or RB2355 or RB7615

3. 4-Nitrophenyl phosphate phosphohydrolase, EC 3.1.3.1, 3.1.3.2, 3.1.3.41
   H2O + 4-nitrophenyl phosphate <=> H(+) + 4-nitrophenolate + phosphate  (intracellular)
   Genes: RB1934 or RB3532 or RB5778 or RB5813 or RB88 or RB8889

4. R07697, EC 1.14.-.-
   boric acid + phenol <=> phenylboronic acid + dioxygen  (intracellular)
   Genes: RB13025 or RB13026

5. R06851, EC 1.14.13.-
   H2O + NADP(+) + benzene-1,2,4-triol <=> H(+) + hydroquinone + dioxygen + NADPH  (intracellular)
   Genes: RB1639

6. R05265, EC 1.14.-.-
   3 H(+) + 2-hydroxy-4-nitrophenolate + dioxygen <=> nitrite + H2O + benzene-1,2,4-triol  (intracellular)
   Genes: RB13025 or RB13026

7. nitrobenzene 1,2-dioxygenase, EC 1.14.-.-
   H(+) + dioxygen + nitrobenzene <=> nitrite + catechol  (intracellular)
   Genes: RB13025 or RB13026

8. aniline dioxygenase, EC 1.14.-.-
   dioxygen + aniline <=> NH4(+) + catechol  (intracellular)
   Genes: RB13025 or RB13026

9. Benzoyl phosphate phosphohydrolase, EC 3.6.1.7
   H2O + Benzoyl phosphate <=> 2 H(+) + benzoate + phosphate  (intracellular)
   Genes: RB8840

10. 4-Hydroxybenzoate:CoA ligase (AMP-forming), EC 6.2.1.27
   diphosphate(3-) + AMP + 4-hydroxybenzoyl-CoA(4-) <=> CoA + 4-hydroxybenzoate + ATP  (intracellular)
   Genes: RB8462

11. R05420, EC 3.1.1.-, 3.1.1.92
   H2O + 4-sulfomuconolactone <=> H(+) + maleylacetate + HSO(3)(-)  (intracellular)
   Genes: RB6725 or RB7907

Genes: RB1092, RB1639, RB1934, RB3532, RB5778, RB5813, RB88, RB8889, RB13025, RB13026, RB8840, RB10252, RB11211, RB11476, RB11906, RB1508, RB2355, RB7615, RB8462, RB6725, RB7907

Subsystem: Aminobenzoate degradation